Bordetella pertussis Tohama I SEED model (ModelSEED/ProjectNotebooks): Glycolysis and Gluconeogenesis
Organism: Bordetella pertussis Tohama I
5 reactions and 6 genes.

1. D-Glyceraldehyde-3-phosphate:NAD+ oxidoreductase(phosphorylating), EC 1.2.1.12
   NAD + Phosphate + Glyceraldehyde3-phosphate ⇌ NADH + 1,3-Bisphospho-D-glycerate  (cytosol)
   Genes: peg.872

2. ATP:3-phospho-D-glycerate 1-phosphotransferase, EC 2.7.2.3
   ATP + H+ + 3-Phosphoglycerate ⇌ ADP + 1,3-Bisphospho-D-glycerate  (cytosol)
   Genes: peg.873

3. 2-Phospho-D-glycerate hydro-lyase, EC 4.2.1.11
   2-Phospho-D-glycerate ⇌ H2O + Phosphoenolpyruvate  (cytosol)
   Genes: peg.2093

4. D-Fructose-1,6-bisphosphate 1-phosphohydrolase, EC 3.1.3.11
   H2O + D-fructose-1,6-bisphosphate → Phosphate + H+ + D-fructose-6-phosphate  (cytosol)
   Genes: peg.757

5. 2-Phospho-D-glycerate 2,3-phosphomutase, EC 5.4.2.1
   2-Phospho-D-glycerate ⇌ 3-Phosphoglycerate  (cytosol)
   Genes: peg.1274 or peg.529

Genes: peg.872, peg.2093, peg.757, peg.1274, peg.529, peg.873